AGORA2 Streptococcus agalactiae FSL S3 586: Lysine metabolism
Organism: Streptococcus agalactiae FSL S3 586
5 reactions and 4 genes.

1. Lysine biosynthesis AAA pathway 2/AcetylCoA to Lysine (ACCOALYS2)
   N2-Acetyl-L-aminoadipyl-delta-phosphate + NADPH => N2-Acetyl-L-aminoadipate semialdehyde + NADP+ + phosphate  (cytosol)
   Genes: WP_000542445.1 or SAG0014_RS16295

2. N2-(D-1-carboxylethyl)-L-lysine:NADP+ oxidoreductase (L-lysine-forming) (CELYSOR)
   H2O + Lysopine + NADP+ <=> H+ + L-lysine + NADPH + Pyruvate  (cytosol)
   Genes: WP_001872483.1 or SAG0014_RS19965

3. dihydrodipicolinate synthase (DHDPS), EC 4.3.3.7
   L-Aspartate 4-semialdehyde + Pyruvate => 2,3-Dihydrodipicolinate + 2 H2O + H+  (cytosol)

4. dihydrodipicolinate reductase (NADPH) (DHDPRy), EC 1.3.1.26
   2,3-Dihydrodipicolinate + H+ + NADPH => NADP+ + 2,3,4,5-Tetrahydrodipicolinate  (cytosol)

5. 2,3,4,5-Tetrahydrodipicolinate conversion to L-2-Amino-6-oxopimelate (spontaneous) (L2A6OD2s)
   H2O + H+ + 2,3,4,5-Tetrahydrodipicolinate => L-2-Amino-6-oxopimelate  (cytosol)

Genes: WP_000542445.1, SAG0014_RS16295, WP_001872483.1, SAG0014_RS19965